Streptomycin biosynthesis - Aeromonas hydrophila subsp. hydrophila AL09-71
KEGG pathway ahr00521
Organism: Aeromonas hydrophila subsp. hydrophila AL09-71 (Prokaryotes > Bacteria > other Gammaproteobacteria > Aeromonas)
Projected from a reference pathway through KEGG orthologs, so not all of it need apply to this organism.
Class: Metabolism > Biosynthesis of other secondary metabolites

Streptomycin is an aminocyclitol-aminoglycoside antibiotic produced by Streptomyces griseus. Streptomycin consists of aminocyclitol (streptidine), 6-deoxyhexose (streptose), and N-methyl-L-glucosamine moieties, which are formed by independent biosynthetic pathways. All of the moieties are derived from D-glucose. The streptidine moiety is synthesized via myo-inositol, which is then oxidized at C-1 and transaminated to give scyllo-inosamine. After phosphorylation, the compound is transamidinated by arginine. The same procedure is repeated at the C-3 position. The streptose moiety is made from D-glucose via a dTDP-glucose pathway. The exact biosynthetic route for the N-methyl-L-glucosamine moiety is unknown, though the biosynthetic gene cluster have been proposed.

dTDP-L-Rha biosynthesis, Glc-1P => dTDP-L-Rha (module M00793, partly present)
(1) D-Glucose 1-phosphate => dTDP-glucose. dTTP + D-Glucose 1-phosphate <=> Diphosphate + dTDP-glucose (R02328, EC 2.7.7.24). Catalysed by glucose-1-phosphate thymidylyltransferase: V428_16020.
(2) dTDP-glucose => dTDP-4-oxo-6-deoxy-D-glucose. dTDP-glucose <=> dTDP-4-oxo-6-deoxy-D-glucose + H2O (R06513, EC 4.2.1.46). Catalysed by dTDP-glucose 4,6-dehydratase: V428_16095.
(3) dTDP-4-oxo-6-deoxy-D-glucose => dTDP-4-dehydro-beta-L-rhamnose. Reaction R06514. No gene is listed for this step.
(4) dTDP-4-dehydro-beta-L-rhamnose => dTDP-L-rhamnose. dTDP-L-rhamnose + NADP+ <=> dTDP-4-dehydro-beta-L-rhamnose + NADPH + H+ (R02777, EC 1.1.1.133). Catalysed by dTDP-4-dehydrorhamnose reductase: V428_16025.

Further reactions
- D-Glucose 1-phosphate <=> D-Glucose 6-phosphate (R08639, EC 5.4.2.2). Catalysed by phosphoglucomutase: V428_08760.
- 1D-myo-Inositol 3-phosphate => myo-Inositol. 1D-myo-Inositol 3-phosphate + H2O <=> myo-Inositol + Orthophosphate (R01187, EC 3.1.3.25). Catalysed by myo-inositol-1(or 4)-monophosphatase: V428_09735.
- myo-Inositol => 2,4,6/3,5-Pentahydroxycyclohexanone. myo-Inositol + NAD+ <=> 2,4,6/3,5-Pentahydroxycyclohexanone + NADH + H+ (R01183, EC 1.1.1.18). Catalysed by myo-inositol 2-dehydrogenase / D-chiro-inositol 1-dehydrogenase: V428_15270.
- D-Glucose => D-Glucose 6-phosphate. ATP + D-Glucose <=> ADP + D-Glucose 6-phosphate (R00299, EC 2.7.1.2). Catalysed by glucokinase: glk (V428_07555).
